Path2Models BMID000000140857: Lysine degradation
Organism: Lactococcus lactis subsp. lactis (strain IL1403)
1 reaction and 2 genes.
The model assigns no subsystems; reactions are grouped by the KEGG pathway of their KEGG reaction, so a group may be only a fragment of its pathway. Arrows are two-way because the pipeline did not curate directions.

- CoA + acetoacetyl-CoA(4-) <=> 2 acetyl-CoA(4-) in the intracellular. Acetyl-CoA:acetyl-CoA C-acetyltransferase (EC 2.3.1.16, 2.3.1.9), encoded by L11745 or L25946.

Genes: L11745, L25946